Pathway: Microbial metabolism in diverse environments - Chlamydia trachomatis L1/115
KEGG pathway ctlj01120
Organism: Chlamydia trachomatis L1/115 (Prokaryotes > Bacteria > Chlamydiota > Chlamydia)
Projected from a reference pathway through KEGG orthologs, so not all of it need apply to this organism.
Class: Pathway map

Pentose phosphate pathway (Pentose phosphate cycle) (module M00004, complete in this genome)
1. beta-D-Glucose 6-phosphate <=> D-Glucono-1,5-lactone 6-phosphate. beta-D-Glucose 6-phosphate + NADP+ <=> D-Glucono-1,5-lactone 6-phosphate + NADPH + H+ (R02736, EC 1.1.1.363, 1.1.1.49). Catalysed by glucose-6-phosphate 1-dehydrogenase: L1115_00186. Alternatively: beta-D-Glucose 6-phosphate + NAD+ <=> D-Glucono-1,5-lactone 6-phosphate + NADH + H+ (R10907, EC 1.1.1.363). Catalysed by glucose-6-phosphate 1-dehydrogenase: L1115_00186.
2. D-Glucono-1,5-lactone 6-phosphate <=> 6-Phospho-D-gluconate. D-Glucono-1,5-lactone 6-phosphate + H2O <=> 6-Phospho-D-gluconate (R02035, EC 3.1.1.31). Catalysed by 6-phosphogluconolactonase: L1115_00187.
3. 6-Phospho-D-gluconate <=> D-Ribulose 5-phosphate. 6-Phospho-D-gluconate + NADP+ <=> D-Ribulose 5-phosphate + CO2 + NADPH + H+ (R01528, EC 1.1.1.44). Catalysed by 6-phosphogluconate dehydrogenase: L1115_00066. Alternatively: 6-Phospho-D-gluconate + NAD+ <=> D-Ribulose 5-phosphate + CO2 + NADH + H+ (R10221, EC 1.1.1.343). Catalysed by 6-phosphogluconate dehydrogenase: L1115_00066.
4. D-Ribulose 5-phosphate <=> D-Xylulose 5-phosphate (R01529, EC 5.1.3.1). Catalysed by ribulose-phosphate 3-epimerase: L1115_00123.
5. From the product of step 3: D-Ribulose 5-phosphate <=> D-Ribose 5-phosphate. D-Ribose 5-phosphate <=> D-Ribulose 5-phosphate (R01056, EC 5.3.1.6). Catalysed by ribose 5-phosphate isomerase A: L1115_00216.
6. D-Ribose 5-phosphate + D-Xylulose 5-phosphate <=> Sedoheptulose 7-phosphate + D-Glyceraldehyde 3-phosphate. Sedoheptulose 7-phosphate + D-Glyceraldehyde 3-phosphate <=> D-Ribose 5-phosphate + D-Xylulose 5-phosphate (R01641, EC 2.2.1.1). Catalysed by transketolase: L1115_00798.
7. Sedoheptulose 7-phosphate + D-Glyceraldehyde 3-phosphate <=> D-Erythrose 4-phosphate + D-Fructose 6-phosphate (R08575, EC 2.2.1.2). Catalysed by transaldolase: L1115_00319.
8. D-Erythrose 4-phosphate + D-Xylulose 5-phosphate <=> D-Fructose 6-phosphate + D-Glyceraldehyde 3-phosphate. D-Fructose 6-phosphate + D-Glyceraldehyde 3-phosphate <=> D-Erythrose 4-phosphate + D-Xylulose 5-phosphate (R01067, EC 2.2.1.1). Catalysed by transketolase: L1115_00798.
9. D-Fructose 6-phosphate <=> alpha-D-Glucose 6-phosphate. alpha-D-Glucose 6-phosphate <=> D-Fructose 6-phosphate (R13199, EC 5.3.1.9). Catalysed by glucose-6-phosphate isomerase: L1115_00392.
10. alpha-D-Glucose 6-phosphate <=> beta-D-Glucose 6-phosphate (R02739, EC 5.3.1.9). Catalysed by glucose-6-phosphate isomerase: L1115_00392.

Reductive pentose phosphate cycle (Calvin cycle) (module M00165, partly present)
1. CO2 + D-Ribulose 1,5-bisphosphate <=> 3-Phospho-D-glycerate. Reaction R00024. No gene is listed for this step.
2. 3-Phospho-D-glycerate <=> 3-Phospho-D-glyceroyl phosphate. ATP + 3-Phospho-D-glycerate <=> ADP + 3-Phospho-D-glyceroyl phosphate (R01512, EC 2.7.2.3). Catalysed by phosphoglycerate kinase: L1115_00733.
3. 3-Phospho-D-glyceroyl phosphate <=> D-Glyceraldehyde 3-phosphate. D-Glyceraldehyde 3-phosphate + Orthophosphate + NAD+ <=> 3-Phospho-D-glyceroyl phosphate + NADH + H+ (R01061, EC 1.2.1.12). Catalysed by glyceraldehyde 3-phosphate dehydrogenase (phosphorylating): L1115_00532.
4. D-Glyceraldehyde 3-phosphate <=> Glycerone phosphate (R01015, EC 5.3.1.1). Catalysed by triosephosphate isomerase (TIM): L1115_00338.
5. D-Glyceraldehyde 3-phosphate + Glycerone phosphate <=> D-Fructose 1,6-bisphosphate. D-Fructose 1,6-bisphosphate <=> Glycerone phosphate + D-Glyceraldehyde 3-phosphate (R01068, EC 4.1.2.13). Catalysed by fructose-bisphosphate aldolase, class I: L1115_00218.
6. D-Fructose 1,6-bisphosphate <=> D-Fructose 6-phosphate. Reaction R00762. No gene is listed for this step.
7. D-Fructose 6-phosphate + D-Glyceraldehyde 3-phosphate <=> D-Erythrose 4-phosphate + D-Xylulose 5-phosphate. Reaction R01067 (L1115_00798), as in step 8 of module M00004.
8. D-Erythrose 4-phosphate + Glycerone phosphate <=> Sedoheptulose 1,7-bisphosphate. Sedoheptulose 1,7-bisphosphate <=> Glycerone phosphate + D-Erythrose 4-phosphate (R01829, EC 4.1.2.13). Catalysed by fructose-bisphosphate aldolase, class I: L1115_00218.
9. From the product of step 7: D-Erythrose 4-phosphate + D-Fructose 6-phosphate <=> Sedoheptulose 7-phosphate + D-Glyceraldehyde 3-phosphate. Reaction R08575 (L1115_00319), as in step 7 of module M00004.
10. From the product of step 8: Sedoheptulose 1,7-bisphosphate <=> Sedoheptulose 7-phosphate. Reaction R01845. No gene is listed for this step.
11. Sedoheptulose 7-phosphate + D-Glyceraldehyde 3-phosphate <=> D-Ribose 5-phosphate + D-Xylulose 5-phosphate. Reaction R01641 (L1115_00798), as in step 6 of module M00004.
12. D-Ribose 5-phosphate <=> D-Ribulose 5-phosphate. Reaction R01056 (L1115_00216), as in step 5 of module M00004.
13. From the product of step 11: D-Xylulose 5-phosphate <=> D-Ribulose 5-phosphate. Reaction R01529 (L1115_00123), as in step 4 of module M00004.
14. D-Ribulose 5-phosphate <=> D-Ribulose 1,5-bisphosphate. Reaction R01523. No gene is listed for this step.

Further reactions
* Acetyl-CoA <=> Malonyl-CoA. ATP + Acetyl-CoA + HCO3- <=> ADP + Orthophosphate + Malonyl-CoA (R00742, EC 6.4.1.2). Catalysed by acetyl-CoA carboxylase, biotin carboxylase subunit: L1115_00126; acetyl-CoA carboxylase carboxyl transferase subunit alpha: L1115_00271; acetyl-CoA carboxylase carboxyl transferase subunit beta: L1115_00299; acetyl-CoA carboxylase biotin carboxyl carrier protein: L1115_00125.
* Succinate <=> Fumarate. Quinone + Succinate <=> Hydroquinone + Fumarate (R02164, EC 1.3.5.1). Catalysed by succinate dehydrogenase flavoprotein subunit: L1115_00620; succinate dehydrogenase iron-sulfur subunit: L1115_00619; succinate dehydrogenase cytochrome b subunit: L1115_00621.
* Fumarate <=> (S)-Malate. (S)-Malate <=> Fumarate + H2O (R01082, EC 4.2.1.2). Catalysed by fumarate hydratase, class II: L1115_00912.
* Oxaloacetate <=> (S)-Malate. (S)-Malate + NAD+ <=> Oxaloacetate + NADH + H+ (R00342, EC 1.1.1.37). Catalysed by malate dehydrogenase: L1115_00390.
* Succinate <=> Succinyl-CoA. ATP + Succinate + CoA <=> ADP + Orthophosphate + Succinyl-CoA (R00405, EC 6.2.1.5). Catalysed by succinyl-CoA synthetase alpha subunit: L1115_00875; succinyl-CoA synthetase beta subunit: L1115_00874.
* Glycine <=> L-Serine. 5,10-Methylenetetrahydrofolate + Glycine + H2O <=> Tetrahydrofolate + L-Serine (R00945, EC 2.1.2.1). Catalysed by glycine hydroxymethyltransferase: L1115_00451.
* 2-Phospho-D-glycerate <=> Phosphoenolpyruvate. 2-Phospho-D-glycerate <=> Phosphoenolpyruvate + H2O (R00658, EC 4.2.1.11). Catalysed by enolase 1/2/3: L1115_00615.
* 10-Formyltetrahydrofolate <=> 5,10-Methenyltetrahydrofolate. 5,10-Methenyltetrahydrofolate + H2O <=> 10-Formyltetrahydrofolate + H+ (R01655, EC 3.5.4.9). Catalysed by methylenetetrahydrofolate dehydrogenase (NADP+) / methenyltetrahydrofolate cyclohydrolase: L1115_00081.
* 5,10-Methenyltetrahydrofolate <=> 5,10-Methylenetetrahydrofolate. 5,10-Methylenetetrahydrofolate + NADP+ <=> 5,10-Methenyltetrahydrofolate + NADPH (R01220, EC 1.5.1.5). Catalysed by methylenetetrahydrofolate dehydrogenase (NADP+) / methenyltetrahydrofolate cyclohydrolase: L1115_00081.
* (2R)-3-Sulfolactate <=> 3-Sulfopyruvate. (2R)-3-Sulfolactate + NAD+ <=> 3-Sulfopyruvate + NADH + H+ (R07136, EC 1.1.1.37). Catalysed by malate dehydrogenase: L1115_00390.
* L-Aspartate <=> 4-Phospho-L-aspartate. ATP + L-Aspartate <=> ADP + 4-Phospho-L-aspartate (R00480, EC 2.7.2.4). Catalysed by aspartate kinase: L1115_00376.
* 4-Phospho-L-aspartate <=> L-Aspartate 4-semialdehyde. L-Aspartate 4-semialdehyde + Orthophosphate + NADP+ <=> 4-Phospho-L-aspartate + NADPH + H+ (R02291, EC 1.2.1.11). Catalysed by aspartate-semialdehyde dehydrogenase: L1115_00377.
* D-Fructose 6-phosphate <=> D-Fructose 1,6-bisphosphate. ATP + D-Fructose 6-phosphate <=> ADP + D-Fructose 1,6-bisphosphate (R00756, EC 2.7.1.11). Catalysed by 6-phosphofructokinase 1: L1115_00206.
* Sulfite <=> Hydrogen sulfide. Hydrogen sulfide + 3 NADP+ + 3 H2O <=> Sulfite + 3 NADPH + 3 H+ (R00858, EC 1.8.1.2). Catalysed by sulfite reductase (NADPH) flavoprotein alpha-component: L1115_00454.
* Pyruvate <=> Phosphoenolpyruvate. ATP + Pyruvate <=> ADP + Phosphoenolpyruvate (R00200, EC 2.7.1.40). Catalysed by pyruvate kinase: L1115_00343.
* Pyruvate <=> Acetyl-CoA. Pyruvate + CoA + NAD+ <=> Acetyl-CoA + CO2 + NADH + H+ (R00209, EC 1.2.1.104). Catalysed by pyruvate dehydrogenase E1 component subunit alpha: L1115_00251; pyruvate dehydrogenase E1 component subunit beta: L1115_00252; dihydrolipoyl dehydrogenase: L1115_00585; pyruvate dehydrogenase E2 component (dihydrolipoyllysine-residue acetyltransferase): L1115_00253.
* Oxaloacetate <=> Phosphoenolpyruvate. GTP + Oxaloacetate <=> GDP + Phosphoenolpyruvate + CO2 (R00431, EC 4.1.1.32). Catalysed by phosphoenolpyruvate carboxykinase (GTP): L1115_00751.
* Oxaloacetate <=> Phosphoenolpyruvate. ITP + Oxaloacetate <=> IDP + Phosphoenolpyruvate + CO2 (R00726, EC 4.1.1.32). Catalysed by phosphoenolpyruvate carboxykinase (GTP): L1115_00751.
* 2-Oxoglutarate <=> Succinyl-CoA. 2-Oxoglutarate + CoA + NAD+ <=> Succinyl-CoA + CO2 + NADH + H+ (R08549, EC 1.2.1.105). Catalysed by 2-oxoglutarate dehydrogenase E1 component: L1115_00056; dihydrolipoyl dehydrogenase: L1115_00585; 2-oxoglutarate dehydrogenase E2 component (dihydrolipoamide succinyltransferase): L1115_00057, L1115_00415.
* L-Glutamate <=> L-Glutamyl-tRNA(Glu). tRNA(Glu) + L-Glutamate + ATP <=> L-Glutamyl-tRNA(Glu) + Diphosphate + AMP (R05578, EC 6.1.1.17). Catalysed by glutamyl-tRNA synthetase: L1115_00465.
* L-Glutamyl-tRNA(Glu) <=> (S)-4-Amino-5-oxopentanoate. L-Glutamyl-tRNA(Glu) + NADPH + H+ <=> (S)-4-Amino-5-oxopentanoate + tRNA(Glu) + NADP+ (R04109, EC 1.2.1.70). Catalysed by glutamyl-tRNA reductase: L1115_00697.
* (S)-4-Amino-5-oxopentanoate <=> 5-Aminolevulinate. 5-Aminolevulinate <=> (S)-4-Amino-5-oxopentanoate (R02272, EC 5.4.3.8). Catalysed by glutamate-1-semialdehyde 2,1-aminomutase: L1115_00213.
* 5-Aminolevulinate <=> Porphobilinogen. 2 5-Aminolevulinate <=> Porphobilinogen + 2 H2O (R00036, EC 4.2.1.24). Catalysed by porphobilinogen synthase: L1115_00665.
* Porphobilinogen <=> Hydroxymethylbilane. 4 Porphobilinogen + H2O <=> Hydroxymethylbilane + 4 Ammonia (R00084, EC 2.5.1.61). Catalysed by hydroxymethylbilane synthase: L1115_00305.
* Hydroxymethylbilane <=> Uroporphyrinogen III. Hydroxymethylbilane <=> Uroporphyrinogen III + H2O (R03165, EC 4.2.1.75). Catalysed by uroporphyrinogen-III synthase: L1115_00452.
* D-Fructose 6-phosphate <=> D-Fructose 1,6-bisphosphate. Diphosphate + D-Fructose 6-phosphate <=> Orthophosphate + D-Fructose 1,6-bisphosphate (R00764, EC 2.7.1.90). Catalysed by diphosphate-dependent phosphofructokinase: L1115_00208.
* L-Serine <=> 5,10-Methylenetetrahydromethanopterin. L-Serine + 5,6,7,8-Tetrahydromethanopterin <=> 5,10-Methylenetetrahydromethanopterin + Glycine + H2O (R09099, EC 2.1.2.1). Catalysed by glycine hydroxymethyltransferase: L1115_00451.
* 2-Phospho-D-glycerate <=> 3-Phospho-D-glycerate (R01518, EC 5.4.2.11). Catalysed by 2,3-bisphosphoglycerate-dependent phosphoglycerate mutase: L1115_00763.
* alpha-D-Glucose 6-phosphate <=> beta-D-Fructose 6-phosphate (R02740, EC 5.3.1.9). Catalysed by glucose-6-phosphate isomerase: L1115_00392.
* 4-Hydroxybenzoate <=> Phenol. 4-Hydroxybenzoate <=> Phenol + CO2 (R01238, EC 4.1.1.61). Catalysed by flavin prenyltransferase: L1115_00223; 4-hydroxybenzoate decarboxylase subunit C: L1115_00086.
* L-Aspartate 4-semialdehyde <=> (2S,4S)-4-Hydroxy-2,3,4,5-tetrahydrodipicolinate. L-Aspartate 4-semialdehyde + Pyruvate <=> (2S,4S)-4-Hydroxy-2,3,4,5-tetrahydrodipicolinate + H2O (R10147, EC 4.3.3.7). Catalysed by 4-hydroxy-tetrahydrodipicolinate synthase: L1115_00375.
* 3'-Phosphoadenylyl sulfate <=> Adenylyl sulfate. 3'-Phosphoadenylyl sulfate + H2O <=> Adenylyl sulfate + Orthophosphate (R00508, EC 3.1.3.7). Catalysed by 3'(2'), 5'-bisphosphate nucleotidase: L1115_00823.
* D-Fructose 1-phosphate <=> Glycerone phosphate. D-Fructose 1-phosphate <=> Glycerone phosphate + D-Glyceraldehyde (R02568, EC 4.1.2.13). Catalysed by fructose-bisphosphate aldolase, class I: L1115_00218.
* LL-2,6-Diaminoheptanedioate <=> meso-2,6-Diaminoheptanedioate (R02735, EC 5.1.1.7). Catalysed by diaminopimelate epimerase: L1115_00449.
* 2,3,4,5-Tetrahydrodipicolinate <=> (2S,4S)-4-Hydroxy-2,3,4,5-tetrahydrodipicolinate. 2,3,4,5-Tetrahydrodipicolinate + NAD+ + H2O <=> (2S,4S)-4-Hydroxy-2,3,4,5-tetrahydrodipicolinate + NADH + H+ (R04198, EC 1.17.1.8). Catalysed by 4-hydroxy-tetrahydrodipicolinate reductase: L1115_00378.
* 2,3,4,5-Tetrahydrodipicolinate <=> (2S,4S)-4-Hydroxy-2,3,4,5-tetrahydrodipicolinate. 2,3,4,5-Tetrahydrodipicolinate + NADP+ + H2O <=> (2S,4S)-4-Hydroxy-2,3,4,5-tetrahydrodipicolinate + NADPH + H+ (R04199, EC 1.17.1.8). Catalysed by 4-hydroxy-tetrahydrodipicolinate reductase: L1115_00378.

Modules complete in this genome
* Pentose phosphate pathway (Pentose phosphate cycle) (M00004)
* Pentose phosphate pathway, oxidative phase, glucose-6P => ribulose-5P (M00006)
* Pentose phosphate pathway, non-oxidative phase, fructose-6P => ribose-5P (M00007)
